A KEGG organism pathway
Organism: Vibrio sp. sp1 (Prokaryotes > Bacteria > other Gammaproteobacteria > Vibrio)
Derived from the reference map by orthology, which does not show that the pathway is active here.

Reaction sequence 1
Step 1: Pyruvate + Thiamin diphosphate => 2-(alpha-Hydroxyethyl)thiamine diphosphate. Pyruvate + Thiamin diphosphate <=> 2-(alpha-Hydroxyethyl)thiamine diphosphate + CO2 (R00014, EC 1.2.4.1). Catalysed by pyruvate dehydrogenase E1 component: aceE (H9L11_03650).
Step 2: 2-(alpha-Hydroxyethyl)thiamine diphosphate + Enzyme N6-(lipoyl)lysine <=> [Dihydrolipoyllysine-residue acetyltransferase] S-acetyldihydrolipoyllysine + Thiamin diphosphate (R03270, EC 1.2.4.1). Catalysed by pyruvate dehydrogenase E1 component: aceE.
Step 3: [Dihydrolipoyllysine-residue acetyltransferase] S-acetyldihydrolipoyllysine <=> Acetyl-CoA + Enzyme N6-(dihydrolipoyl)lysine. Acetyl-CoA + Enzyme N6-(dihydrolipoyl)lysine <=> CoA + [Dihydrolipoyllysine-residue acetyltransferase] S-acetyldihydrolipoyllysine (R02569, EC 2.3.1.12). Catalysed by pyruvate dehydrogenase E2 component (dihydrolipoyllysine-residue acetyltransferase): aceF (H9L11_03645).
* Alternative to steps 1-3: Pyruvate => Acetyl-CoA. Pyruvate + CoA + NAD+ <=> Acetyl-CoA + CO2 + NADH + H+ (R00209, EC 1.2.1.104). Catalysed by pyruvate dehydrogenase E1 component: aceE; dihydrolipoyl dehydrogenase: lpdA (H9L11_03640), H9L11_04990; pyruvate dehydrogenase E2 component (dihydrolipoyllysine-residue acetyltransferase): aceF.
Step 4: Enzyme N6-(dihydrolipoyl)lysine <=> Enzyme N6-(lipoyl)lysine. Enzyme N6-(dihydrolipoyl)lysine + NAD+ <=> Enzyme N6-(lipoyl)lysine + NADH + H+ (R07618, EC 1.8.1.4). Catalysed by dihydrolipoyl dehydrogenase: lpdA, H9L11_04990.

Reaction sequence 2
Step 1: Acetyl-CoA <=> Acetyl phosphate. Acetyl-CoA + Orthophosphate <=> CoA + Acetyl phosphate (R00230, EC 2.3.1.8). Catalysed by phosphate acetyltransferase: pta (H9L11_01635).
Step 2: Acetyl phosphate <=> Acetate. ATP + Acetate <=> ADP + Acetyl phosphate (R00315, EC 2.7.2.1). Catalysed by acetate kinase: H9L11_01630, H9L11_19910.

Reaction sequence 3
Step 1: Phosphoenolpyruvate + CO2 => Oxaloacetate. Orthophosphate + Oxaloacetate <=> H2O + Phosphoenolpyruvate + CO2 (R00345, EC 4.1.1.31). Catalysed by phosphoenolpyruvate carboxylase: ppc (H9L11_05025).
Step 2: Oxaloacetate <=> (S)-Malate. (S)-Malate + NAD+ <=> Oxaloacetate + NADH + H+ (R00342, EC 1.1.1.37). Catalysed by malate dehydrogenase: mdh (H9L11_08590).

Further reactions
* (S)-Malate <=> Pyruvate + CO2. (S)-Malate + NADP+ <=> Pyruvate + CO2 + NADPH + H+ (R00216, EC 1.1.1.40). Catalysed by malate dehydrogenase (oxaloacetate-decarboxylating)(NADP+): H9L11_05055.
* Pyruvate <=> Phosphoenolpyruvate. ATP + Pyruvate + H2O <=> AMP + Phosphoenolpyruvate + Orthophosphate (R00199, EC 2.7.9.2). Catalysed by pyruvate, water dikinase: ppsA (H9L11_15485).
* Phosphoenolpyruvate => Pyruvate. ATP + Pyruvate <=> ADP + Phosphoenolpyruvate (R00200, EC 2.7.1.40). Catalysed by pyruvate kinase: pyk (H9L11_01400), pykF (H9L11_08740).
* Acetyl phosphate => Acetate. Acetyl phosphate + H2O <=> Acetate + Orthophosphate (R00317, EC 3.6.1.7). Catalysed by acylphosphatase: yccX (H9L11_15180).
* Acetyl-CoA + Formate <=> Pyruvate. Acetyl-CoA + Formate <=> CoA + Pyruvate (R00212, EC 2.3.1.54). Catalysed by formate C-acetyltransferase: pflB (H9L11_01725), pflB (H9L11_11975).
* Acetate <=> Acetyl adenylate. ATP + Acetate <=> Diphosphate + Acetyl adenylate (R00316, EC 6.2.1.1). Catalysed by acetyl-CoA synthetase: acs (H9L11_05640).
* Acetyl adenylate <=> Acetyl-CoA. Acetyl adenylate + CoA <=> AMP + Acetyl-CoA (R00236, EC 6.2.1.1). Catalysed by acetyl-CoA synthetase: acs.
* Acetyl-CoA => Acetoacetyl-CoA. 2 Acetyl-CoA <=> CoA + Acetoacetyl-CoA (R00238, EC 2.3.1.9). Catalysed by acetyl-CoA C-acetyltransferase: H9L11_20050, H9L11_22245, H9L11_22940.
* (S)-Malate <=> Pyruvate. (S)-Malate + NAD+ <=> Pyruvate + CO2 + NADH + H+ (R00214, EC 1.1.1.38). Catalysed by malate dehydrogenase (oxaloacetate-decarboxylating): H9L11_13135.
* Acetyl-CoA => Malonyl-CoA. ATP + Acetyl-CoA + HCO3- <=> ADP + Orthophosphate + Malonyl-CoA (R00742, EC 6.4.1.2). Catalysed by acetyl-CoA carboxylase, biotin carboxylase subunit: accC (H9L11_05655); acetyl-CoA carboxylase carboxyl transferase subunit alpha: accA (H9L11_02650); acetyl-CoA carboxylase carboxyl transferase subunit beta: H9L11_02070, H9L11_19185; acetyl-CoA carboxylase biotin carboxyl carrier protein: H9L11_05650.
* Acetyl-CoA => alpha-Isopropylmalate. alpha-Isopropylmalate + CoA <=> Acetyl-CoA + 3-Methyl-2-oxobutanoic acid + H2O (R01213, EC 2.3.3.13). Catalysed by 2-isopropylmalate synthase: leuA (H9L11_08690).
* Pyruvate <=> (R)-Lactate. (R)-Lactate + Quinone <=> Pyruvate + Hydroquinone (R11591, EC 1.1.5.12). Catalysed by D-lactate dehydrogenase (quinone): dld (H9L11_20690).
* (R)-Lactate <=> Pyruvate. (R)-Lactate + NAD+ <=> Pyruvate + NADH + H+ (R00704, EC 1.1.1.28). Catalysed by D-lactate dehydrogenase (quinone): dld; D-lactate dehydrogenase: H9L11_16535.
* Oxaloacetate <=> Phosphoenolpyruvate. ATP + Oxaloacetate <=> ADP + Phosphoenolpyruvate + CO2 (R00341, EC 4.1.1.49). Catalysed by phosphoenolpyruvate carboxykinase (ATP): pckA (H9L11_07455).
* Phosphoenolpyruvate => Pyruvate. Nucleoside triphosphate + Pyruvate <=> NDP + Phosphoenolpyruvate (R02320, EC 2.7.1.40). Catalysed by pyruvate kinase: pyk, pykF.
* Oxaloacetate => Pyruvate. Oxaloacetate + 2 Sodium cation <=> Pyruvate + CO2 + 2 Sodium cation (R12212, EC 7.2.4.2). Catalysed by oxaloacetate decarboxylase (Na+ extruding) subunit alpha: oadA (H9L11_03775); oxaloacetate decarboxylase (Na+ extruding) subunit gamma: H9L11_03780; carboxybiotin decarboxylase: H9L11_03770.
* (S)-Malate <=> Fumarate. (S)-Malate <=> Fumarate + H2O (R01082, EC 4.2.1.2). Catalysed by fumarate hydratase, class I: H9L11_00630; fumarate hydratase, class II: H9L11_05615.
* Fumarate => Succinate. Quinone + Succinate <=> Hydroquinone + Fumarate (R02164, EC 1.3.5.1). Catalysed by succinate dehydrogenase flavoprotein subunit: frdA (H9L11_05470); succinate dehydrogenase iron-sulfur subunit: H9L11_05475; succinate dehydrogenase subunit C: frdC (H9L11_05480); succinate dehydrogenase subunit D: frdD (H9L11_05485).
* (S)-Lactate => Pyruvate. (S)-Lactate + 2 Ferricytochrome c <=> Pyruvate + 2 Ferrocytochrome c + 2 H+ (R00196, EC 1.1.2.3). Catalysed by L-lactate dehydrogenase (cytochrome): lldD (H9L11_18420).
* Acetaldehyde <=> Acetyl-CoA. Acetaldehyde + CoA + NAD+ <=> Acetyl-CoA + NADH + H+ (R00228, EC 1.2.1.10). Catalysed by acetaldehyde dehydrogenase / alcohol dehydrogenase: adhE (H9L11_01825).
* Acetaldehyde <=> Acetate. Acetaldehyde + NAD+ + H2O <=> Acetate + NADH + H+ (R00710, EC 1.2.1.3). Catalysed by aldehyde dehydrogenase (NAD+): H9L11_18765.
* Acetaldehyde <=> Acetate. Acetaldehyde + NADP+ + H2O <=> Acetate + NADPH + H+ (R00711, EC 1.2.1.-). Catalysed by aldehyde dehydrogenase: H9L11_00225.
* Ethanol <=> Acetaldehyde. Ethanol + NAD+ <=> Acetaldehyde + NADH + H+ (R00754, EC 1.1.1.1). Catalysed by S-(hydroxymethyl)glutathione dehydrogenase / alcohol dehydrogenase: H9L11_16905; acetaldehyde dehydrogenase / alcohol dehydrogenase: adhE; alcohol dehydrogenase: yiaY (H9L11_19705).
* (R)-S-Lactoylglutathione => (R)-Lactate. (R)-S-Lactoylglutathione + H2O <=> Glutathione + (R)-Lactate (R01736, EC 3.1.2.6). Catalysed by hydroxyacylglutathione hydrolase: H9L11_00780, gloB (H9L11_02615).
* (R)-S-Lactoylglutathione <=> Methylglyoxal. (R)-S-Lactoylglutathione <=> Glutathione + Methylglyoxal (R02530, EC 4.4.1.5). Catalysed by lactoylglutathione lyase: gloA (H9L11_01765), H9L11_01980, gloA (H9L11_21670).

Other genes on the map
* H9L11_09740: malate synthase

The pathway described above: Pyruvate metabolism - Vibrio sp. sp1
KEGG pathway vip00620
Class: Metabolism > Carbohydrate metabolism

Modules complete in this genome
* Phosphate acetyltransferase-acetate kinase pathway, acetyl-CoA => acetate (M00579)
* CAM (Crassulacean acid metabolism), dark (M00168)
* Pyruvate oxidation, pyruvate => acetyl-CoA (M00307)
